KBase model GCF_000019845.1: Thiamine metabolism
Organism: Beijerinckia indica subsp. indica ATCC 9039
6 reactions and 6 genes.
The model file names no subsystems; reactions are grouped by the subsystem or pathway that their identifiers have in BiGG, VMH, KEGG or MetaCyc, so a group may be only a fragment of its pathway.

reaction | equation | compartment | EC | gene rule | PMID
rxn02484_c0: ATP:4-amino-5-hydroxymethyl-2-methylpyrimidine 5-phosphotransferase | ATP + Toxopyrimidine <=> ADP + H+ + 4-Amino-5-phosphomethyl-2-methylpyrimidine | cytosol | 2.7.1.49 | BIND_RS00635 | -
rxn03108_c0: ATP:4-amino-2-methyl-5-phosphomethylpyrimidine phosphotransferase | ATP + H+ + 4-Amino-5-phosphomethyl-2-methylpyrimidine <=> ADP + 4-Amino-2-methyl-5-diphosphomethylpyrimidine | cytosol | 2.7.4.7 | BIND_RS00635 | -
rxn02305_c0: 2-methyl-4-amino-5-hydroxymethylpyrimidine-diphosphate:4-methyl-5-(2-phosphoethyl)-thiazole 2-methyl-4-aminopyridine-5-methenyltransferase | 4-Methyl-5--2-phosphoethyl-thiazole + 4-Amino-2-methyl-5-diphosphomethylpyrimidine <=> PPi + Thiamine phosphate | cytosol | 2.5.1.3 | BIND_RS10935 and BIND_RS17900 | -
rxn00438_c0: ATP:thiamin-phosphate phosphotransferase | ATP + H+ + Thiamine phosphate <=> ADP + TPP | cytosol | 2.7.4.16 | BIND_RS01045 | -
rxn07295_c0: glycine oxidase | Glycine => 3 H+ + Iminoglycine | cytosol | 1.4.3.19 | BIND_RS10950 | -
rxn03909_c0: 1-Deoxy-D-xylulose-5-phosphate pyruvate-lyase (carboxylating) | Pyruvate + H+ + Glyceraldehyde3-phosphate => CO2 + 1-deoxy-D-xylulose5-phosphate | cytosol | 2.2.1.7 | BIND_RS09170 | -

Genes: BIND_RS10935, BIND_RS17900, BIND_RS00635, BIND_RS10950, BIND_RS09170, BIND_RS01045